Cardiolipin Biosynthesis CL(i-13:0/i-14:0/i-17:0/i-19:0) (SMP0057750, PW058675)

Organism: Homo sapiens
Category: Disease

Summary
Cardiolipin (CL) is an important component of the inner mitochondrial membrane where it constitutes about 20% of the total lipid composition. It is essential for the optimal function of numerous enzymes that are involved in mitochondrial energy metabolism. (Wikipedia) Cardiolipin biosynthesis occurs mainly in the mitochondria, but there also exists an alternative synthesis route for CDP-diacylglycerol that takes place in the endoplasmic reticulum. This second route may supplement this pathway. All membrane-localized enzymes are coloured dark green in the image. First, dihydroxyacetone phosphate (or glycerone phosphate) from glycolysis is used by the cytosolic enzyme glycerol-3-phosphate dehydrogenase [NAD(+)] to synthesize sn-glycerol 3-phosphate. Second, the mitochondrial outer membrane enzyme glycerol-3-phosphate acyltransferase esterifies an acyl-group to the sn-1 position of sn-glycerol 3-phosphate to form 1-acyl-sn-glycerol 3-phosphate (lysophosphatidic acid or LPA). Third, the enzyme 1-acyl-sn-glycerol-3-phosphate acyltransferase converts LPA into phosphatidic acid (PA or 1,2-diacyl-sn-glycerol 3-phosphate) by esterifying an acyl-group to the sn-2 position of the glycerol backbone. PA is then transferred to the inner mitochondrial membrane to continue cardiolipin synthesis. Fourth, magnesium-dependent phosphatidate cytidylyltransferase catalyzes the conversion of PA into CDP-diacylglycerol. Fifth, CDP-diacylglycerol--glycerol-3-phosphate 3-phosphatidyltransferase synthesizes phosphatidylglycerophosphate (PGP). Sixth, phosphatidylglycerophosphatase and protein-tyrosine phosphatase dephosphorylates PGP to form phosphatidylglycerol (PG). Last, cardiolipin synthase catalyzes the synthesis of cardiolipin by transferring a phosphatidyl group from a second CDP-diacylglycerol to PG. It requires a divalent metal cation cofactor. Newly synthesized cardiolipins undergo remodeling, a process carried out by the enzyme tafazzin. A mutated tafazzin gene disrupts this post-synthetic remodeling and causes Barth syndrome (BTHS), an X-linked human disease (PMID: 16973164). BTHS patients seem to lack acyl specificity and consequently, many potential cardiolipin species can exist (PMID: 16226238).

Steps
1. NADH + Dihydroxyacetone phosphate + Hydrogen Ion => NAD + Glycerol 3-phosphate; enzyme: Glycerol-3-phosphate dehydrogenase [NAD(+)], cytoplasmic (GPD1)
2. Isotridecanoyl-CoA + Glycerol 3-phosphate => Coenzyme A + LPA(i-13:0/0:0); enzyme: Glycerol-3-phosphate acyltransferase 1, mitochondrial (GPAM)
3. LPA(i-13:0/0:0) + Isotetradecanoyl-CoA => Coenzyme A + PA(i-13:0/i-14:0); enzyme: 1-acyl-sn-glycerol-3-phosphate acyltransferase epsilon (AGPAT5)
4. Cytidine triphosphate + PA(i-13:0/i-14:0) => CDP-DG(i-13:0/i-14:0) + Pyrophosphate; enzyme: Phosphatidate cytidylyltransferase 2 (CDS2); EC 2.7.7.41
5. CDP-DG(i-13:0/i-14:0) + Glycerol 3-phosphate => Cytidine monophosphate + PGP(i-13:0/i-14:0); enzyme: CDP-diacylglycerol--glycerol-3-phosphate 3-phosphatidyltransferase, mitochondrial (PGS1); EC 2.7.8.5
6. Water + PGP(i-13:0/i-14:0) => Phosphate + PG(i-13:0/i-14:0); enzyme: Phosphatidylglycerophosphatase and protein-tyrosine phosphatase 1 (PTPMT1)
7. CDP-DG(i-17:0/i-19:0) + PG(i-13:0/i-14:0) => Cytidine monophosphate + CL(i-13:0/i-14:0/i-17:0/i-19:0); enzyme: Cardiolipin synthase (CRLS1)

Linked pathways
Glycolysis via Dihydroxyacetone phosphate

Proteins
Phosphatidate cytidylyltransferase 2 (CDS2, O95674); Cardiolipin synthase (CRLS1, Q9UJA2); CDP-diacylglycerol--glycerol-3-phosphate 3-phosphatidyltransferase, mitochondrial (PGS1, Q32NB8); Glycerol-3-phosphate acyltransferase 1, mitochondrial (GPAM, Q9HCL2); Glycerol-3-phosphate dehydrogenase [NAD(+)], cytoplasmic (GPD1, P21695); Phosphatidylglycerophosphatase and protein-tyrosine phosphatase 1 (PTPMT1, Q8WUK0); 1-acyl-sn-glycerol-3-phosphate acyltransferase epsilon (AGPAT5, Q9NUQ2)

Metabolites
CDP-DG(i-13:0/i-14:0); CDP-DG(i-17:0/i-19:0); CL(i-13:0/i-14:0/i-17:0/i-19:0); Coenzyme A; Cytidine monophosphate; Cytidine triphosphate; Dihydroxyacetone phosphate; Glycerol 3-phosphate; Hydrogen Ion; Isotetradecanoyl-CoA; Isotridecanoyl-CoA; LPA(i-13:0/0:0); NAD; NADH; PA(i-13:0/i-14:0); PG(i-13:0/i-14:0); PGP(i-13:0/i-14:0); Phosphate; Pyrophosphate; Water

References
PMID 16678169, PMID 21173190, PMID 22409430, PMID 18238778, PMID 16460752, PMID 24549054, PMID 7772607, PMID 14702039, PMID 17974005